One subsystem of blankName (saracardoso/Metabolic_Models), a genome-scale metabolic model of Homo sapiens: 4034 reactions and 586 genes (part 5 of 20).

- cysteine [extracellular] + Na+ [extracellular] + threonine [cytosol] -> cysteine [cytosol] + Na+ [cytosol] + threonine [extracellular]. MAR05719, encoded by SLC7A6 or SLC1A5 or SLC1A4 or SLC7A11. PMID 14770309, 14770310. Closed in the default model.
- cysteine [cytosol] + Na+ [extracellular] + valine [extracellular] -> cysteine [extracellular] + Na+ [cytosol] + valine [cytosol]. MAR05775, encoded by SLC7A6. PMID 14770309, 14770310.
- cysteine [extracellular] + homoserine [cytosol] + Na+ [extracellular] -> cysteine [cytosol] + homoserine [extracellular] + Na+ [cytosol]. MAR05720, encoded by SLC7A6. PMID 14770309, 14770310.
- cysteine [cytosol] + Na+ [extracellular] + threonine [extracellular] -> cysteine [extracellular] + Na+ [cytosol] + threonine [cytosol]. MAR05790, encoded by SLC7A6 or SLC1A5 or SLC1A4. PMID 14770309, 14770310.
- cysteine [extracellular] + isoleucine [cytosol] + Na+ [extracellular] -> cysteine [cytosol] + isoleucine [extracellular] + Na+ [cytosol]. MAR05721, encoded by SLC7A6. PMID 14770309, 14770310.
- cysteine [cytosol] + homoserine [extracellular] + Na+ [extracellular] -> cysteine [extracellular] + homoserine [cytosol] + Na+ [cytosol]. MAR05805, encoded by SLC7A6. PMID 14770309, 14770310.
- cysteine [extracellular] + lysine [cytosol] + Na+ [extracellular] -> cysteine [cytosol] + lysine [extracellular] + Na+ [cytosol]. MAR05867, encoded by SLC7A6. PMID 14770309, 14770310.
- cysteine [cytosol] + isoleucine [extracellular] + Na+ [extracellular] -> cysteine [extracellular] + isoleucine [cytosol] + Na+ [cytosol]. MAR05820, encoded by SLC7A6. PMID 14770309, 14770310.
- cysteine [extracellular] + Na+ [extracellular] + ornithine [cytosol] -> cysteine [cytosol] + Na+ [cytosol] + ornithine [extracellular]. MAR05869, encoded by SLC7A6. PMID 14770309, 14770310.
- cysteine [cytosol] + lysine [extracellular] -> cysteine [extracellular] + lysine [cytosol]. MAR05915, encoded by SLC7A9 and SLC7A6 and SLC3A1. PMID 14770309, 14770310.
- cysteine [extracellular] + histidine [cytosol] + Na+ [extracellular] -> cysteine [cytosol] + histidine [extracellular] + Na+ [cytosol]. MAR05870, encoded by SLC7A6. PMID 14770309, 14770310.
- cysteine [cytosol] + ornithine [extracellular] -> cysteine [extracellular] + ornithine [cytosol]. MAR05947, encoded by SLC7A9 and SLC7A6 and SLC3A1. PMID 14770309, 14770310.
- cysteine [extracellular] + Na+ [extracellular] -> cysteine [cytosol] + Na+ [cytosol]. MAR06377, encoded by SLC6A15 or SLC1A5 or SLC1A4 or SLC38A4 or SLC6A19 or SLC6A14. PMID 12845534, 10823827, 11452978, 15632147. Closed in the default model.
- cysteine [cytosol] + histidine [extracellular] -> cysteine [extracellular] + histidine [cytosol]. MAR05963, encoded by SLC7A9 and SLC7A6 and SLC3A1. PMID 14770309, 14770310.
- chloride [extracellular] + cysteine [extracellular] + 2 Na+ [extracellular] -> chloride [cytosol] + cysteine [cytosol] + 2 Na+ [cytosol]. MAR09599, encoded by SLC6A9 or SLC6A14. Closed in the default model.
- cysteine [cytosol] -> cysteine [mitochondria]. MAR05121, no gene assigned. PMID 911815, 12930836, 16288981.
- cysteine [extracellular] + H+ [cytosol] + Na+ [extracellular] -> cysteine [cytosol] + H+ [extracellular] + Na+ [cytosol]. Transport of L-Cysteine with Symport of Sodium And Antiport of Proton by Snat5 Transporter, encoded by SLC38A5. PMID 12845534, 4652039, 18195088. Closed in the default model.
- chloride [extracellular] + cysteine [extracellular] + Na+ [extracellular] -> chloride [cytosol] + cysteine [cytosol] + Na+ [cytosol]. Cysteine Transport by B0At3, encoded by CLTRN and SLC6A18. Closed in the default model.
- histidine [cytosol] -> histidine [extracellular]. MAR05070, encoded by (SLC7A8 and SLC3A2) or SLC7A2 or SLC7A5 or SLC36A1 or SLC7A1 or SLC43A1 or SLC7A7 or SLC7A3 or SLC43A2. PMID 14770310, 11004451, 15465786, 16082501, 17466261, 7718542, 10049700, 10072483, 10391915, 10574970, 11311135, 11389679, 11557028, 11564694, 11742812, 11827462, 12117417, 12824232, 14574404, 7690540, 9751058, 9759917, 12883891, 16288981, 1904693, 4424190, 6432599, 9868191. Closed in the default model.
- histidine [extracellular] + Na+ [extracellular] -> histidine [cytosol] + Na+ [cytosol]. MAR05333, encoded by SLC38A2 or SLC38A4 or SLC6A14. PMID 10823827, 12845534. Closed in the default model.
- histidine [cytosol] + lysine [extracellular] <-> histidine [extracellular] + lysine [cytosol]. MAR05580, encoded by SLC7A6 or SLC7A5. PMID 14770309, 14770310.
- H+ [cytosol] + histidine [extracellular] + 2 Na+ [extracellular] -> H+ [extracellular] + histidine [cytosol] + 2 Na+ [cytosol]. MAR05335, encoded by SLC38A3. Closed in the default model.
- histidine [cytosol] + ornithine [extracellular] <-> histidine [extracellular] + ornithine [cytosol]. MAR05585, encoded by SLC7A6 or SLC7A5. PMID 14770309, 14770310.
- glycine [cytosol] + histidine [extracellular] -> glycine [extracellular] + histidine [cytosol]. MAR05955, encoded by SLC7A9 and SLC7A6 and SLC3A1. PMID 14770309, 14770310.
- glycine [extracellular] + Na+ [extracellular] + serine [cytosol] -> glycine [cytosol] + Na+ [cytosol] + serine [extracellular]. MAR05589, encoded by SLC7A6 or SLC7A5. PMID 14770309, 14770310.
- glycine [cytosol] + Na+ [extracellular] + serine [extracellular] -> glycine [extracellular] + Na+ [cytosol] + serine [cytosol]. MAR05632, encoded by SLC7A6 or SLC7A5. PMID 14770309, 14770310.
- glycine [extracellular] + methionine [cytosol] + Na+ [extracellular] -> glycine [cytosol] + methionine [extracellular] + Na+ [cytosol]. MAR05590, encoded by SLC7A6 or SLC7A5. PMID 14770309, 14770310.
- glycine [cytosol] + methionine [extracellular] + Na+ [extracellular] -> glycine [extracellular] + methionine [cytosol] + Na+ [cytosol]. MAR05647, encoded by SLC7A6 or SLC7A5. PMID 14770309, 14770310.
- glycine [extracellular] + Na+ [extracellular] + tryptophan [cytosol] -> glycine [cytosol] + Na+ [cytosol] + tryptophan [extracellular]. MAR05591, encoded by SLC7A6 or SLC7A5. PMID 14770309, 14770310.
- glycine [cytosol] + Na+ [extracellular] + tryptophan [extracellular] -> glycine [extracellular] + Na+ [cytosol] + tryptophan [cytosol]. MAR05662, encoded by SLC7A6 or SLC7A5. PMID 14770309, 14770310.
- glycine [extracellular] + Na+ [extracellular] + phenylalanine [cytosol] -> glycine [cytosol] + Na+ [cytosol] + phenylalanine [extracellular]. MAR05592, encoded by SLC7A6 or SLC7A5. PMID 14770309, 14770310.
- glycine [cytosol] + Na+ [extracellular] + phenylalanine [extracellular] -> glycine [extracellular] + Na+ [cytosol] + phenylalanine [cytosol]. MAR05677, encoded by SLC7A6. PMID 14770309, 14770310.
- glycine [extracellular] + Na+ [extracellular] + tyrosine [cytosol] -> glycine [cytosol] + Na+ [cytosol] + tyrosine [extracellular]. MAR05593, encoded by SLC7A6 or SLC7A5. PMID 14770309, 14770310.
- glycine [cytosol] + Na+ [extracellular] + tyrosine [extracellular] -> glycine [extracellular] + Na+ [cytosol] + tyrosine [cytosol]. MAR05692, encoded by SLC7A6. PMID 14770309, 14770310.
- glycine [extracellular] + leucine [cytosol] + Na+ [extracellular] -> glycine [cytosol] + leucine [extracellular] + Na+ [cytosol]. MAR05595, encoded by SLC7A6 or SLC7A5. PMID 14770309, 14770310.
- glycine [cytosol] + leucine [extracellular] + Na+ [extracellular] -> glycine [extracellular] + leucine [cytosol] + Na+ [cytosol]. MAR05722, encoded by SLC7A6. PMID 14770309, 14770310.
- glycine [extracellular] + Na+ [extracellular] + proline [cytosol] -> glycine [cytosol] + Na+ [cytosol] + proline [extracellular]. MAR05596, encoded by SLC7A6 or SLC7A5. PMID 14770309, 14770310.
- glycine [cytosol] + Na+ [extracellular] + proline [extracellular] -> glycine [extracellular] + Na+ [cytosol] + proline [cytosol]. MAR05737, encoded by SLC7A6. PMID 14770309, 14770310.
- glycine [extracellular] + Na+ [extracellular] + valine [cytosol] -> glycine [cytosol] + Na+ [cytosol] + valine [extracellular]. MAR05598, encoded by SLC7A6 or SLC7A5. PMID 14770309, 14770310.
- glycine [cytosol] + Na+ [extracellular] + valine [extracellular] -> glycine [extracellular] + Na+ [cytosol] + valine [cytosol]. MAR05767, encoded by SLC7A6. PMID 14770309, 14770310.
- glycine [extracellular] + Na+ [extracellular] + threonine [cytosol] -> glycine [cytosol] + Na+ [cytosol] + threonine [extracellular]. MAR05599, encoded by SLC7A6 or SLC7A5. PMID 14770309, 14770310.
- glycine [cytosol] + Na+ [extracellular] + threonine [extracellular] -> glycine [extracellular] + Na+ [cytosol] + threonine [cytosol]. MAR05782, encoded by SLC7A6. PMID 14770309, 14770310.
- glycine [extracellular] + homoserine [cytosol] + Na+ [extracellular] -> glycine [cytosol] + homoserine [extracellular] + Na+ [cytosol]. MAR05600, encoded by SLC7A6 or SLC7A5. PMID 14770309, 14770310.
- glycine [cytosol] + homoserine [extracellular] + Na+ [extracellular] -> glycine [extracellular] + homoserine [cytosol] + Na+ [cytosol]. MAR05797, encoded by SLC7A6. PMID 14770309, 14770310.
- glycine [extracellular] + isoleucine [cytosol] + Na+ [extracellular] -> glycine [cytosol] + isoleucine [extracellular] + Na+ [cytosol]. MAR05601, encoded by SLC7A6 or SLC7A5. PMID 14770309, 14770310.
- glycine [cytosol] + isoleucine [extracellular] + Na+ [extracellular] -> glycine [extracellular] + isoleucine [cytosol] + Na+ [cytosol]. MAR05812, encoded by SLC7A6. PMID 14770309, 14770310.
- glycine [extracellular] + lysine [cytosol] + Na+ [extracellular] -> glycine [cytosol] + lysine [extracellular] + Na+ [cytosol]. MAR05827, encoded by SLC7A6. PMID 14770309, 14770310.
- glycine [cytosol] + lysine [extracellular] -> glycine [extracellular] + lysine [cytosol]. MAR05907, encoded by SLC7A9 and SLC7A6 and SLC3A1. PMID 14770309, 14770310.
- glycine [extracellular] + Na+ [extracellular] + ornithine [cytosol] -> glycine [cytosol] + Na+ [cytosol] + ornithine [extracellular]. MAR05829, encoded by SLC7A6. PMID 14770309, 14770310.
- glycine [cytosol] + ornithine [extracellular] -> glycine [extracellular] + ornithine [cytosol]. MAR05939, encoded by SLC7A9 and SLC7A6 and SLC3A1. PMID 14770309, 14770310.
- glycine [extracellular] + histidine [cytosol] + Na+ [extracellular] -> glycine [cytosol] + histidine [extracellular] + Na+ [cytosol]. MAR05830, encoded by SLC7A6. PMID 14770309, 14770310.
- ATP [cytosol] + 3 glycine [cytosol] + H2O [cytosol] -> ADP [cytosol] + 3 glycine [extracellular] + H+ [cytosol] + Pi [cytosol]. MAR07737, encoded by SLC32A1. Closed in the default model.
- glycine [extracellular] + H+ [extracellular] -> glycine [cytosol] + H+ [cytosol]. MAR06371, encoded by SLC36A1 or SLC36A4 or SLC36A3 or SLC36A2. PMID 12748860. Closed in the default model.
- glycine [cytosol] <-> glycine [mitochondria]. MAR05124, encoded by SLC25A38. PMID 27476175.
- glycine [cytosol] <-> glycine [peroxisome]. MAR03848, no gene assigned.
- glycine [lysosome] + H+ [lysosome] <-> glycine [cytosol] + H+ [cytosol]. Transport of Glycine   via Proton Symport, Reversible, Lysosomal (EC 2.7.1.31), encoded by SLC36A1. PMID 11390972, 11959859.
- ATP [cytosol] + glycine [cytosol] + H2O [cytosol] -> ADP [cytosol] + glycine [extracellular] + H+ [cytosol] + Pi [cytosol]. Secretion of Glycine  via Secretory Vesicle (ATP Driven), encoded by SLC32A1. PMID 12750892, 15383652. Closed in the default model.
- D-alanine [cytosol] + glycine [extracellular] -> D-alanine [extracellular] + glycine [cytosol]. MAR07644, encoded by SLC7A10 and SLC3A2. Closed in the default model.
- D-alanine [cytosol] + glutamine [extracellular] <-> D-alanine [extracellular] + glutamine [cytosol]. MAR07643, encoded by SLC7A10 and SLC3A2.
- D-alanine [extracellular] + H+ [extracellular] -> D-alanine [cytosol] + H+ [cytosol]. MAR07645, encoded by SLC36A1. Closed in the default model.
- D-alanine [cytosol] -> D-alanine [peroxisome]. MAR07646, encoded by SLC36A1. Closed in the default model.
- D-alanine [extracellular] -> D-alanine [cytosol]. MAR09190, encoded by SLC7A10 and SLC3A2. Closed in the default model.
- glutamine [cytosol] + leucine [extracellular] + Na+ [extracellular] -> glutamine [extracellular] + leucine [cytosol] + Na+ [cytosol]. MAR05724, encoded by SLC7A6. PMID 14770309, 14770310.
- glutamine [extracellular] + leucine [cytosol] + Na+ [extracellular] -> glutamine [cytosol] + leucine [extracellular] + Na+ [cytosol]. MAR05625, encoded by SLC7A6 or SLC7A5. PMID 14770309, 14770310.
- glutamine [cytosol] + Na+ [extracellular] + proline [extracellular] -> glutamine [extracellular] + Na+ [cytosol] + proline [cytosol]. MAR05739, encoded by SLC7A6. PMID 14770309, 14770310.
- glutamine [extracellular] + Na+ [extracellular] + proline [cytosol] -> glutamine [cytosol] + Na+ [cytosol] + proline [extracellular]. MAR05626, encoded by SLC7A6 or SLC7A5. PMID 14770309, 14770310.
- glutamine [cytosol] + Na+ [extracellular] + valine [extracellular] -> glutamine [extracellular] + Na+ [cytosol] + valine [cytosol]. MAR05769, encoded by SLC7A6. PMID 14770309, 14770310.
- glutamine [extracellular] + Na+ [extracellular] + valine [cytosol] -> glutamine [cytosol] + Na+ [cytosol] + valine [extracellular]. MAR05628, encoded by SLC7A6 or SLC7A5. PMID 14770309, 14770310.
- glutamine [cytosol] + Na+ [extracellular] + threonine [extracellular] -> glutamine [extracellular] + Na+ [cytosol] + threonine [cytosol]. MAR05784, encoded by SLC7A6 or SLC1A5. PMID 14770309, 14770310.
- glutamine [extracellular] + Na+ [extracellular] + threonine [cytosol] -> glutamine [cytosol] + Na+ [cytosol] + threonine [extracellular]. MAR05629, encoded by SLC7A6 or SLC1A5. PMID 14770309, 14770310.
- glutamine [cytosol] + homoserine [extracellular] + Na+ [extracellular] -> glutamine [extracellular] + homoserine [cytosol] + Na+ [cytosol]. MAR05799, encoded by SLC7A6. PMID 14770309, 14770310.
- glutamine [extracellular] + homoserine [cytosol] + Na+ [extracellular] -> glutamine [cytosol] + homoserine [extracellular] + Na+ [cytosol]. MAR05630, encoded by SLC7A6 or SLC7A5. PMID 14770309, 14770310.
- glutamine [cytosol] + isoleucine [extracellular] + Na+ [extracellular] -> glutamine [extracellular] + isoleucine [cytosol] + Na+ [cytosol]. MAR05814, encoded by SLC7A6. PMID 14770309, 14770310.
- glutamine [extracellular] + isoleucine [cytosol] + Na+ [extracellular] -> glutamine [cytosol] + isoleucine [extracellular] + Na+ [cytosol]. MAR05631, encoded by SLC7A6 or SLC7A5. PMID 14770309, 14770310.
- glutamine [cytosol] + lysine [extracellular] -> glutamine [extracellular] + lysine [cytosol]. MAR05909, encoded by SLC7A9 and SLC7A6 and SLC3A1. PMID 14770309, 14770310.
- glutamine [extracellular] + lysine [cytosol] + Na+ [extracellular] -> glutamine [cytosol] + lysine [extracellular] + Na+ [cytosol]. MAR05837, encoded by SLC7A6. PMID 14770309, 14770310.
- glutamine [cytosol] + ornithine [extracellular] -> glutamine [extracellular] + ornithine [cytosol]. MAR05941, encoded by SLC7A9 and SLC7A6 and SLC3A1. PMID 14770309, 14770310.
- glutamine [extracellular] + Na+ [extracellular] + ornithine [cytosol] -> glutamine [cytosol] + Na+ [cytosol] + ornithine [extracellular]. MAR05839, encoded by SLC7A6. PMID 14770309, 14770310.
- glutamine [cytosol] + histidine [extracellular] -> glutamine [extracellular] + histidine [cytosol]. MAR05957, encoded by SLC7A9 and SLC7A6 and SLC3A1. PMID 14770309, 14770310.
- glutamine [extracellular] + histidine [cytosol] + Na+ [extracellular] -> glutamine [cytosol] + histidine [extracellular] + Na+ [cytosol]. MAR05840, encoded by SLC7A6. PMID 14770309, 14770310.
- glutamine [cytosol] + H+ [inner mitochondria] -> glutamine [mitochondria] + H+ [mitochondria]. MAR05101, no gene assigned. PMID 11004451, 2015813. Closed in the default model.
- glutamine [mitochondria] + H+ [inner mitochondria] -> glutamine [cytosol] + H+ [mitochondria]. MAR05102, no gene assigned. Closed in the default model.
- glutamine [cytosol] -> glutamine [mitochondria]. L-Glutamine Transport via Electroneutral Transporter, no gene assigned.
- histidine [extracellular] + serine [cytosol] -> histidine [cytosol] + serine [extracellular]. MAR05958, encoded by SLC7A9 and SLC7A6 and SLC3A1. PMID 14770309, 14770310.
- histidine [cytosol] + Na+ [extracellular] + serine [extracellular] -> histidine [extracellular] + Na+ [cytosol] + serine [cytosol]. MAR05845, encoded by SLC7A6. PMID 14770309, 14770310.
- histidine [extracellular] + methionine [cytosol] -> histidine [cytosol] + methionine [extracellular]. MAR05959, encoded by SLC7A9 and SLC7A6 and SLC3A1. PMID 14770309, 14770310.
- histidine [cytosol] + methionine [extracellular] + Na+ [extracellular] -> histidine [extracellular] + methionine [cytosol] + Na+ [cytosol]. MAR05850, encoded by SLC7A6. PMID 14770309, 14770310.
- histidine [extracellular] + tryptophan [cytosol] -> histidine [cytosol] + tryptophan [extracellular]. MAR05960, encoded by SLC7A9 and SLC7A6 and SLC3A1. PMID 14770309, 14770310.
- histidine [cytosol] + Na+ [extracellular] + tryptophan [extracellular] -> histidine [extracellular] + Na+ [cytosol] + tryptophan [cytosol]. MAR05855, encoded by SLC7A6. PMID 14770309, 14770310.
- histidine [extracellular] + phenylalanine [cytosol] -> histidine [cytosol] + phenylalanine [extracellular]. MAR05961, encoded by SLC7A9 and SLC7A6 and SLC3A1. PMID 14770309, 14770310.
- histidine [cytosol] + Na+ [extracellular] + phenylalanine [extracellular] -> histidine [extracellular] + Na+ [cytosol] + phenylalanine [cytosol]. MAR05860, encoded by SLC7A6. PMID 14770309, 14770310.
- histidine [extracellular] + tyrosine [cytosol] -> histidine [cytosol] + tyrosine [extracellular]. MAR05962, encoded by SLC7A9 and SLC7A6 and SLC3A1. PMID 14770309, 14770310.
- histidine [cytosol] + Na+ [extracellular] + tyrosine [extracellular] -> histidine [extracellular] + Na+ [cytosol] + tyrosine [cytosol]. MAR05865, encoded by SLC7A6. PMID 14770309, 14770310.
- histidine [extracellular] + leucine [cytosol] -> histidine [cytosol] + leucine [extracellular]. MAR05964, encoded by SLC7A9 and SLC7A6 and SLC3A1. PMID 14770309, 14770310.
- histidine [cytosol] + leucine [extracellular] + Na+ [extracellular] -> histidine [extracellular] + leucine [cytosol] + Na+ [cytosol]. MAR05875, encoded by SLC7A6. PMID 14770309, 14770310.
- histidine [extracellular] + proline [cytosol] -> histidine [cytosol] + proline [extracellular]. MAR05965, encoded by SLC7A9 and SLC7A6 and SLC3A1. PMID 14770309, 14770310.
- histidine [cytosol] + Na+ [extracellular] + proline [extracellular] -> histidine [extracellular] + Na+ [cytosol] + proline [cytosol]. MAR05880, encoded by SLC7A6. PMID 14770309, 14770310.
- histidine [extracellular] + valine [cytosol] -> histidine [cytosol] + valine [extracellular]. MAR05967, encoded by SLC7A9 and SLC7A6 and SLC3A1. PMID 14770309, 14770310.
- histidine [cytosol] + Na+ [extracellular] + valine [extracellular] -> histidine [extracellular] + Na+ [cytosol] + valine [cytosol]. MAR05890, encoded by SLC7A6. PMID 14770309, 14770310.
- histidine [extracellular] + threonine [cytosol] -> histidine [cytosol] + threonine [extracellular]. MAR05968, encoded by SLC7A9 and SLC7A6 and SLC3A1. PMID 14770309, 14770310.
- histidine [cytosol] + Na+ [extracellular] + threonine [extracellular] -> histidine [extracellular] + Na+ [cytosol] + threonine [cytosol]. MAR05895, encoded by SLC7A6. PMID 14770309, 14770310.
- histidine [extracellular] + homoserine [cytosol] -> histidine [cytosol] + homoserine [extracellular]. MAR05969, encoded by SLC7A9 and SLC7A6 and SLC3A1. PMID 14770309, 14770310.
- histidine [cytosol] + homoserine [extracellular] + Na+ [extracellular] -> histidine [extracellular] + homoserine [cytosol] + Na+ [cytosol]. MAR05900, encoded by SLC7A6. PMID 14770309, 14770310.
- histidine [extracellular] + isoleucine [cytosol] -> histidine [cytosol] + isoleucine [extracellular]. MAR05970, encoded by SLC7A9 and SLC7A6 and SLC3A1. PMID 14770309, 14770310.
- histidine [cytosol] + isoleucine [extracellular] + Na+ [extracellular] -> histidine [extracellular] + isoleucine [cytosol] + Na+ [cytosol]. MAR05905, encoded by SLC7A6. PMID 14770309, 14770310.
- H+ [cytosol] + histidine [extracellular] + Na+ [extracellular] -> H+ [extracellular] + histidine [cytosol] + Na+ [cytosol]. MAR06384, encoded by SLC38A5 or SLC38A2 or SLC6A14. PMID 12845534. Closed in the default model.
- H+ [cytosol] + histidine [cytosol] + lysine [mitochondria] -> H+ [mitochondria] + histidine [mitochondria] + lysine [cytosol]. MAR06303, encoded by SLC25A2. PMID 14598172. Closed in the default model.
- histidine [mitochondria] + lysine [cytosol] + H+ [inner mitochondria] -> H+ [mitochondria] + histidine [cytosol] + lysine [mitochondria]. MAR06304, encoded by SLC25A2. PMID 14598172. Closed in the default model.
- H+ [cytosol] + histidine [cytosol] + ornithine [mitochondria] -> H+ [mitochondria] + histidine [mitochondria] + ornithine [cytosol]. MAR06313, encoded by SLC25A15 or SLC25A2. PMID 14598172. Closed in the default model.
- histidine [mitochondria] + ornithine [cytosol] + H+ [inner mitochondria] -> H+ [mitochondria] + histidine [cytosol] + ornithine [mitochondria]. MAR06314, encoded by SLC25A15 or SLC25A2. PMID 14598172. Closed in the default model.
- citrulline [mitochondria] + histidine [cytosol] + H+ [inner mitochondria] -> citrulline [cytosol] + H+ [mitochondria] + histidine [mitochondria]. MAR06316, encoded by SLC25A2. PMID 14598172. Closed in the default model.
- citrulline [cytosol] + H+ [cytosol] + lysine [mitochondria] -> citrulline [mitochondria] + H+ [mitochondria] + lysine [cytosol]. MAR06305, encoded by SLC25A2. PMID 14598172. Closed in the default model.
- citrulline [mitochondria] + lysine [cytosol] + H+ [inner mitochondria] -> citrulline [cytosol] + H+ [mitochondria] + lysine [mitochondria]. MAR06306, encoded by SLC25A2. PMID 14598172. Closed in the default model.
- citrulline [cytosol] + histidine [mitochondria] + H+ [inner mitochondria] -> citrulline [mitochondria] + H+ [mitochondria] + histidine [cytosol]. MAR06315, encoded by SLC25A2. PMID 14598172. Closed in the default model.
- citrulline [mitochondria] + ornithine [cytosol] + H+ [inner mitochondria] -> citrulline [cytosol] + H+ [mitochondria] + ornithine [mitochondria]. MAR06317, encoded by SLC25A15 or SLC25A2. PMID 14598172. Closed in the default model.
- citrulline [cytosol] + H+ [cytosol] + ornithine [mitochondria] -> citrulline [mitochondria] + H+ [mitochondria] + ornithine [cytosol]. MAR06318, encoded by SLC25A15 or SLC25A2. PMID 14598172. Closed in the default model.
- citrulline [mitochondria] + H+ [inner mitochondria] -> citrulline [cytosol] + H+ [mitochondria]. MAR06327, encoded by SLC25A15 or SLC25A2. PMID 14598172, 8132483. Closed in the default model.
- citrulline [cytosol] + ornithine [extracellular] -> citrulline [extracellular] + ornithine [cytosol]. Amino Acid-Polyamine-Organocation (Apc) Tcdb:2.A.3.8.15, encoded by SLC7A9. PMID 14770309, 14770310. Closed in the default model.
- lysine [cytosol] + ornithine [extracellular] <-> lysine [extracellular] + ornithine [cytosol]. MAR05579, encoded by SLC7A6 or SLC7A5. PMID 14770309, 14770310.
- lysine [extracellular] -> lysine [cytosol]. MAR05071, encoded by SLC7A2 or SLC38A4 or SLC7A1 or SLC7A3. PMID 17466261, 7718542, 10049700, 10072483, 10391915, 10574970, 11004451, 11311135, 11389679, 11557028, 11564694, 11742812, 11827462, 12117417, 12824232, 14574404, 14770310, 7690540, 9751058, 9759917, 12883891, 16288981, 1904693, 4424190, 6432599, 9868191, 15465786, 16082501. Closed in the default model.
- lysine [cytosol] + Na+ [extracellular] + serine [extracellular] -> lysine [extracellular] + Na+ [cytosol] + serine [cytosol]. MAR05842, encoded by SLC7A6 or SLC3A1 or SLC7A7. PMID 14770309, 14770310. Closed in the default model.
- lysine [extracellular] + serine [cytosol] -> lysine [cytosol] + serine [extracellular]. MAR05910, encoded by SLC7A9 and SLC7A6 and SLC3A1. PMID 14770309, 14770310.
- lysine [cytosol] + methionine [extracellular] + Na+ [extracellular] -> lysine [extracellular] + methionine [cytosol] + Na+ [cytosol]. MAR05847, encoded by SLC7A6. PMID 14770309, 14770310.
- lysine [extracellular] + methionine [cytosol] -> lysine [cytosol] + methionine [extracellular]. MAR05911, encoded by SLC7A9 and SLC7A6 and SLC3A1. PMID 14770309, 14770310.
- lysine [cytosol] + Na+ [extracellular] + tryptophan [extracellular] -> lysine [extracellular] + Na+ [cytosol] + tryptophan [cytosol]. MAR05852, encoded by SLC7A6. PMID 14770309, 14770310.
- lysine [extracellular] + tryptophan [cytosol] -> lysine [cytosol] + tryptophan [extracellular]. MAR05912, encoded by SLC7A9 and SLC7A6 and SLC3A1. PMID 14770309, 14770310.
- lysine [cytosol] + Na+ [extracellular] + phenylalanine [extracellular] -> lysine [extracellular] + Na+ [cytosol] + phenylalanine [cytosol]. MAR05857, encoded by SLC7A6. PMID 14770309, 14770310.
- lysine [extracellular] + phenylalanine [cytosol] -> lysine [cytosol] + phenylalanine [extracellular]. MAR05913, encoded by SLC7A9 and SLC7A6 and SLC3A1. PMID 14770309, 14770310.
- lysine [cytosol] + Na+ [extracellular] + tyrosine [extracellular] -> lysine [extracellular] + Na+ [cytosol] + tyrosine [cytosol]. MAR05862, encoded by SLC7A6. PMID 14770309, 14770310.
- lysine [extracellular] + tyrosine [cytosol] -> lysine [cytosol] + tyrosine [extracellular]. MAR05914, encoded by SLC7A9 and SLC7A6 and SLC3A1. PMID 14770309, 14770310.
- leucine [extracellular] + lysine [cytosol] + Na+ [extracellular] -> leucine [cytosol] + lysine [extracellular] + Na+ [cytosol]. MAR05872, encoded by SLC7A6. PMID 14770309, 14770310.
- leucine [cytosol] -> leucine [extracellular]. MAR05085, encoded by (SLC7A8 and SLC3A2) or SLC7A2 or SLC7A5 or SLC36A1 or SLC7A1 or SLC43A1 or SLC7A7 or SLC7A3 or SLC43A2. PMID 12930836, 16288981, 911815, 10049700, 10574970, 11389679, 11557028, 11564694, 12824232, 14574404. Closed in the default model.
- leucine [extracellular] + Na+ [extracellular] -> leucine [cytosol] + Na+ [cytosol]. MAR05315, encoded by SLC7A2 or SLC6A15 or SLC38A1 or SLC38A2 or SLC38A4 or SLC7A1 or SLC7A3 or SLC3A2 or SLC6A19 or SLC6A14. PMID 12930836, 17322374. Closed in the default model.
- leucine [cytosol] + serine [extracellular] <-> leucine [extracellular] + serine [cytosol]. MAR05505, encoded by SLC7A5. PMID 14770309, 14770310.
- leucine [cytosol] + methionine [extracellular] <-> leucine [extracellular] + methionine [cytosol]. MAR05516, encoded by SLC7A5 and SLC3A2. PMID 14770309, 14770310.
- leucine [cytosol] + tryptophan [extracellular] <-> leucine [extracellular] + tryptophan [cytosol]. MAR05526, encoded by SLC7A5. PMID 14770309, 14770310.
- leucine [cytosol] + tyrosine [extracellular] <-> leucine [extracellular] + tyrosine [cytosol]. MAR05543, encoded by SLC7A5. PMID 14770309, 14770310.
- leucine [cytosol] + proline [extracellular] <-> leucine [extracellular] + proline [cytosol]. MAR05557, encoded by SLC7A5. PMID 14770309, 14770310.
- leucine [cytosol] + valine [extracellular] <-> leucine [extracellular] + valine [cytosol]. MAR05559, encoded by SLC7A5. PMID 14770309, 14770310.
- leucine [cytosol] + threonine [extracellular] <-> leucine [extracellular] + threonine [cytosol]. MAR05560, encoded by SLC7A5. PMID 14770309, 14770310.
- homoserine [cytosol] + leucine [extracellular] <-> homoserine [extracellular] + leucine [cytosol]. MAR05561, encoded by SLC7A5. PMID 14770309, 14770310.
- homoserine [cytosol] <-> homoserine [extracellular]. MAR05441, encoded by SLC43A1. PMID 12930836, 16288981, 911815, 10049700, 10574970, 11389679, 11557028, 11564694, 12824232, 14574404.
- homoserine [cytosol] + serine [extracellular] <-> homoserine [extracellular] + serine [cytosol]. MAR05510, encoded by SLC7A5. PMID 14770309, 14770310.
- homoserine [cytosol] + methionine [extracellular] <-> homoserine [extracellular] + methionine [cytosol]. MAR05521, encoded by SLC7A5. PMID 14770309, 14770310.
- homoserine [cytosol] + tyrosine [extracellular] <-> homoserine [extracellular] + tyrosine [cytosol]. MAR05548, encoded by SLC7A5. PMID 14770309, 14770310.
- homoserine [cytosol] + proline [extracellular] <-> homoserine [extracellular] + proline [cytosol]. MAR05566, encoded by SLC7A5. PMID 14770309, 14770310.
- homoserine [cytosol] + valine [extracellular] <-> homoserine [extracellular] + valine [cytosol]. MAR05573, encoded by SLC7A5. PMID 14770309, 14770310.
- homoserine [cytosol] + threonine [extracellular] <-> homoserine [extracellular] + threonine [cytosol]. MAR05575, encoded by SLC7A5. PMID 14770309, 14770310.
- homoserine [cytosol] + isoleucine [extracellular] <-> homoserine [extracellular] + isoleucine [cytosol]. MAR05577, encoded by SLC7A5. PMID 14770309, 14770310.
- homoserine [extracellular] + Na+ [extracellular] + serine [cytosol] -> homoserine [cytosol] + Na+ [cytosol] + serine [extracellular]. MAR05800, encoded by SLC7A6. PMID 14770309, 14770310.
- homoserine [cytosol] + tryptophan [extracellular] -> homoserine [extracellular] + tryptophan [cytosol]. MAR05531, encoded by SLC7A5 or ABCA1. PMID 14770309, 14770310. Closed in the default model.
- homoserine [extracellular] + methionine [cytosol] + Na+ [extracellular] -> homoserine [cytosol] + methionine [extracellular] + Na+ [cytosol]. MAR05801, encoded by SLC7A6. PMID 14770309, 14770310.
- homoserine [cytosol] + phenylalanine [extracellular] -> homoserine [extracellular] + phenylalanine [cytosol]. MAR05540, encoded by SLC7A5 or ABCA1. PMID 14770309, 14770310. Closed in the default model.
- homoserine [extracellular] + Na+ [extracellular] + tryptophan [cytosol] -> homoserine [cytosol] + Na+ [cytosol] + tryptophan [extracellular]. MAR05802, encoded by SLC7A6. PMID 14770309, 14770310.
- homoserine [cytosol] + Na+ [extracellular] + serine [extracellular] -> homoserine [extracellular] + Na+ [cytosol] + serine [cytosol]. MAR05645, encoded by SLC7A6 or SLC7A5. PMID 14770309, 14770310.
- homoserine [extracellular] + Na+ [extracellular] + phenylalanine [cytosol] -> homoserine [cytosol] + Na+ [cytosol] + phenylalanine [extracellular]. MAR05803, encoded by SLC7A6. PMID 14770309, 14770310.
- homoserine [cytosol] + methionine [extracellular] + Na+ [extracellular] -> homoserine [extracellular] + methionine [cytosol] + Na+ [cytosol]. MAR05660, encoded by SLC7A6 or SLC7A5. PMID 14770309, 14770310.
- homoserine [extracellular] + Na+ [extracellular] + tyrosine [cytosol] -> homoserine [cytosol] + Na+ [cytosol] + tyrosine [extracellular]. MAR05804, encoded by SLC7A6. PMID 14770309, 14770310.
- homoserine [cytosol] + Na+ [extracellular] + tryptophan [extracellular] -> homoserine [extracellular] + Na+ [cytosol] + tryptophan [cytosol]. MAR05675, encoded by SLC7A6 or SLC7A5. PMID 14770309, 14770310.
- homoserine [extracellular] + leucine [cytosol] + Na+ [extracellular] -> homoserine [cytosol] + leucine [extracellular] + Na+ [cytosol]. MAR05806, encoded by SLC7A6. PMID 14770309, 14770310.
- homoserine [cytosol] + Na+ [extracellular] + phenylalanine [extracellular] -> homoserine [extracellular] + Na+ [cytosol] + phenylalanine [cytosol]. MAR05690, encoded by SLC7A6. PMID 14770309, 14770310.
- homoserine [extracellular] + Na+ [extracellular] + proline [cytosol] -> homoserine [cytosol] + Na+ [cytosol] + proline [extracellular]. MAR05807, encoded by SLC7A6. PMID 14770309, 14770310.
- homoserine [cytosol] + Na+ [extracellular] + tyrosine [extracellular] -> homoserine [extracellular] + Na+ [cytosol] + tyrosine [cytosol]. MAR05705, encoded by SLC7A6. PMID 14770309, 14770310.
- homoserine [extracellular] + Na+ [extracellular] + valine [cytosol] -> homoserine [cytosol] + Na+ [cytosol] + valine [extracellular]. MAR05809, encoded by SLC7A6. PMID 14770309, 14770310.
- homoserine [cytosol] + leucine [extracellular] + Na+ [extracellular] -> homoserine [extracellular] + leucine [cytosol] + Na+ [cytosol]. MAR05735, encoded by SLC7A6. PMID 14770309, 14770310.
- homoserine [extracellular] + Na+ [extracellular] + threonine [cytosol] -> homoserine [cytosol] + Na+ [cytosol] + threonine [extracellular]. MAR05810, encoded by SLC7A6. PMID 14770309, 14770310.
- homoserine [cytosol] + Na+ [extracellular] + proline [extracellular] -> homoserine [extracellular] + Na+ [cytosol] + proline [cytosol]. MAR05750, encoded by SLC7A6. PMID 14770309, 14770310.
- homoserine [extracellular] + isoleucine [cytosol] + Na+ [extracellular] -> homoserine [cytosol] + isoleucine [extracellular] + Na+ [cytosol]. MAR05811, encoded by SLC7A6. PMID 14770309, 14770310.
- homoserine [cytosol] + Na+ [extracellular] + valine [extracellular] -> homoserine [extracellular] + Na+ [cytosol] + valine [cytosol]. MAR05780, encoded by SLC7A6. PMID 14770309, 14770310.
- homoserine [extracellular] + lysine [cytosol] + Na+ [extracellular] -> homoserine [cytosol] + lysine [extracellular] + Na+ [cytosol]. MAR05897, encoded by SLC7A6. PMID 14770309, 14770310.
- homoserine [cytosol] + Na+ [extracellular] + threonine [extracellular] -> homoserine [extracellular] + Na+ [cytosol] + threonine [cytosol]. MAR05795, encoded by SLC7A6. PMID 14770309, 14770310.
- homoserine [extracellular] + Na+ [extracellular] + ornithine [cytosol] -> homoserine [cytosol] + Na+ [cytosol] + ornithine [extracellular]. MAR05899, encoded by SLC7A6. PMID 14770309, 14770310.
- homoserine [cytosol] + isoleucine [extracellular] + Na+ [extracellular] -> homoserine [extracellular] + isoleucine [cytosol] + Na+ [cytosol]. MAR05826, encoded by SLC7A6. PMID 14770309, 14770310.
- homoserine [extracellular] + Na+ [extracellular] -> homoserine [cytosol] + Na+ [cytosol]. MAR06379, encoded by SLC7A2 or SLC7A1 or SLC7A3. PMID 12845534, 10823827, 11452978, 15632147. Closed in the default model.
- homoserine [cytosol] + lysine [extracellular] -> homoserine [extracellular] + lysine [cytosol]. MAR05921, encoded by SLC7A9 and SLC7A6 and SLC3A1. PMID 14770309, 14770310.
- H+ [cytosol] + homoserine [extracellular] + Na+ [extracellular] -> H+ [extracellular] + homoserine [cytosol] + Na+ [cytosol]. MAR06383, encoded by SLC7A2 or SLC7A1 or SLC7A3. PMID 12845534. Closed in the default model.
- homoserine [cytosol] + ornithine [extracellular] -> homoserine [extracellular] + ornithine [cytosol]. MAR05953, encoded by SLC7A9 and SLC7A6 and SLC3A1. PMID 14770309, 14770310.
- Na+ [extracellular] + ornithine [cytosol] + serine [extracellular] -> Na+ [cytosol] + ornithine [extracellular] + serine [cytosol]. MAR05844, encoded by SLC7A6. PMID 14770309, 14770310.
- ornithine [extracellular] -> ornithine [cytosol]. MAR05094, encoded by SLC7A2 or SLC38A4 or SLC7A1 or SLC7A3. PMID 14770310, 11004451, 15465786, 16082501, 17466261, 7718542, 10049700, 10072483, 10391915, 10574970, 11311135, 11389679, 11557028, 11564694, 11742812, 11827462, 12117417, 12824232, 14574404, 7690540, 9751058, 9759917, 12883891, 16288981, 1904693, 4424190, 6432599, 9868191. Closed in the default model.
- methionine [extracellular] + Na+ [extracellular] + ornithine [cytosol] -> methionine [cytosol] + Na+ [cytosol] + ornithine [extracellular]. MAR05849, encoded by SLC7A6. PMID 14770309, 14770310.
- methionine [cytosol] + serine [extracellular] <-> methionine [extracellular] + serine [cytosol]. MAR05500, encoded by SLC7A5. PMID 14770309, 14770310.
- methionine [cytosol] + tryptophan [extracellular] <-> methionine [extracellular] + tryptophan [cytosol]. MAR05512, encoded by SLC7A5. PMID 14770309, 14770310.
- methionine [cytosol] + phenylalanine [extracellular] <-> methionine [extracellular] + phenylalanine [cytosol]. MAR05513, encoded by SLC7A5. PMID 14770309, 14770310.
- methionine [cytosol] + tyrosine [extracellular] <-> methionine [extracellular] + tyrosine [cytosol]. MAR05514, encoded by SLC7A5. PMID 14770309, 14770310.
- methionine [cytosol] + proline [extracellular] <-> methionine [extracellular] + proline [cytosol]. MAR05517, encoded by SLC7A5. PMID 14770309, 14770310.
- methionine [cytosol] + valine [extracellular] <-> methionine [extracellular] + valine [cytosol]. MAR05519, encoded by SLC7A5. PMID 14770309, 14770310.
- methionine [cytosol] + threonine [extracellular] <-> methionine [extracellular] + threonine [cytosol]. MAR05520, encoded by SLC7A5. PMID 14770309, 14770310.
- isoleucine [cytosol] + methionine [extracellular] <-> isoleucine [extracellular] + methionine [cytosol]. MAR05522, encoded by SLC7A5. PMID 14770309, 14770310.
- isoleucine [cytosol] + serine [extracellular] <-> isoleucine [extracellular] + serine [cytosol]. MAR05511, encoded by SLC7A5. PMID 14770309, 14770310.
- isoleucine [cytosol] + tyrosine [extracellular] <-> isoleucine [extracellular] + tyrosine [cytosol]. MAR05549, encoded by SLC7A5. PMID 14770309, 14770310.
- isoleucine [cytosol] + leucine [extracellular] <-> isoleucine [extracellular] + leucine [cytosol]. MAR05562, encoded by SLC7A5. PMID 14770309, 14770310.
- isoleucine [cytosol] + proline [extracellular] <-> isoleucine [extracellular] + proline [cytosol]. MAR05567, encoded by SLC7A5. PMID 14770309, 14770310.
- isoleucine [cytosol] + valine [extracellular] <-> isoleucine [extracellular] + valine [cytosol]. MAR05574, encoded by SLC7A5. PMID 14770309, 14770310.
- isoleucine [cytosol] + threonine [extracellular] <-> isoleucine [extracellular] + threonine [cytosol]. MAR05576, encoded by SLC7A5. PMID 14770309, 14770310.
- isoleucine [extracellular] + Na+ [extracellular] + serine [cytosol] -> isoleucine [cytosol] + Na+ [cytosol] + serine [extracellular]. MAR05815, encoded by SLC7A6. PMID 14770309, 14770310.
- isoleucine [cytosol] + tryptophan [extracellular] -> isoleucine [extracellular] + tryptophan [cytosol]. MAR05532, encoded by SLC7A5 or ABCA1. PMID 14770309, 14770310. Closed in the default model.
- isoleucine [extracellular] + methionine [cytosol] + Na+ [extracellular] -> isoleucine [cytosol] + methionine [extracellular] + Na+ [cytosol]. MAR05816, encoded by SLC7A6. PMID 14770309, 14770310.
- isoleucine [cytosol] + phenylalanine [extracellular] -> isoleucine [extracellular] + phenylalanine [cytosol]. MAR05541, encoded by SLC7A5 or ABCA1. PMID 14770309, 14770310. Closed in the default model.
- isoleucine [extracellular] + Na+ [extracellular] + tryptophan [cytosol] -> isoleucine [cytosol] + Na+ [cytosol] + tryptophan [extracellular]. MAR05817, encoded by SLC7A6. PMID 14770309, 14770310.

Subsystem: Transport reactions